One subsystem of AGORA2 Escherichia coli C844 97, a genome-scale metabolic model of Escherichia coli C844 97, version 2.01: 45 reactions and 68 genes.

1. 1-Pyrroline-4-hydroxy-2-carboxylate aminohydrolase (decyclizing), EC 3.5.4.22
   1-Pyrroline-4-hydroxy-2-carboxylate + H2O + H+ ⇌ 2,5-Dioxopentanoate + Ammonium  (cytosol)
   Genes: ECC84497_RS17410

2. 5-deoxyadenosine nuclosidase
   5-Deoxyadenosine + H2O → 5-deoxyribose + Adenine  (cytosol)

3. Trans-aconitate methyltransferase, EC 2.1.1.144
   trans-Aconitate + S-Adenosyl-L-methionine → E-3-carboxy-2-pentenedioate 6-methyl ester + S-Adenosyl-L-homocysteine  (cytosol)
   Genes: ECC84497_RS14430 or WP_001286544.1

4. S-Adenosyl-L-methionine:[myelin-basic-protein]-arginine N-omega methyltransferase
   S-Adenosyl-L-methionine + [Myeline basic protein] L-arginine ⇌ S-Adenosyl-L-homocysteine + H+ + [Myeline basic protein] N(omega)-methyl-L-arginine  (cytosol)
   Genes: WP_000096027.1

5. acetylornithine transaminase, EC 2.6.1.11
   N(2)-acetyl-L-ornithine + 2-Oxoglutarate ⇌ 2-acetamido-5-oxopentanoate + L-glutamate  (cytosol)
   Genes: 1126932.3.4296_7.peg

6. glutamate 5-kinase, EC 2.7.2.11
   ATP + L-glutamate → ADP + L-Glutamate 5-phosphate  (cytosol)
   Genes: 1126932.3.2630.peg

7. Glutamate-5-semialdehyde dehydrogenase, reversible, EC 1.2.1.41
   L-Glutamate 5-phosphate + H+ + NADPH ⇌ L-Glutamate 5-semialdehyde + NADP+ + phosphate  (cytosol)
   Genes: 1126932.3.2629.peg

8. ornithine transacetylase, EC 2.3.1.35
   N(2)-acetyl-L-ornithine + L-glutamate ⇌ N-acetyl-L-glutamate(2-) + Ornithine  (cytosol)
   Genes: 1126932.3.4297_17.peg

9. acetylglutamate kinase, EC 2.7.2.8
   N-acetyl-L-glutamate(2-) + ATP → N-acetyl-L-gamma-glutamyl phosphate(3-) + ADP  (cytosol)
   Genes: (WP_001314334.1 or ECC84497_RS22060) or (WP_001314334.1 or ECC84497_RS22060)

10. L-Arginine:glycine amidinotransferase
   4-Aminobutanoate + L-arginine ⇌ 4-Guanidinobutanoate + Ornithine  (cytosol)
   Genes: ECC84497_RS11560 or ECC84497_RS22120 or ECC84497_RS04730 or ECC84497_RS08950

11. 4-Guanidinobutanoate amidinohydrolase
   4-Guanidinobutanoate + H2O ⇌ 4-Aminobutanoate + Urea  (cytosol)
   Genes: WP_001298549.1 or ECC84497_RS13170

12. Adenosylmethionine Decarboxylase, EC 4.1.1.50
   S-Adenosyl-L-methionine + H+ → S-Adenosylmethioninamine + CO2  (cytosol)
   Genes: ECC84497_RS10140

13. allophanate hydrolase, EC 3.5.1.54
   Allophanate + H2O + 3 H+ → 2 CO2 + 2 Ammonium  (cytosol)
   Genes: ECC84497_RS10715 and ECC84497_RS10720

14. amidase, EC 3.5.1.4
   4-Guanidinobutanamide + H2O → 4-Guanidinobutanoate + Ammonium  (cytosol)
   Genes: ECC84497_RS15895

15. amidase, EC 3.5.1.4
   H2O + 2-Phenylacetamide → Ammonium + phenylacetate  (cytosol)
   Genes: ECC84497_RS15895

16. amidase, EC 3.5.1.4
   Acetamide + H2O → Acetate + Ammonium  (cytosol)
   Genes: ECC84497_RS15895

17. amidase, EC 3.5.1.4
   Acrylamide + H2O → acrylate + Ammonium  (cytosol)
   Genes: ECC84497_RS15895

18. Arginine deiminase, EC 3.5.3.6
   L-arginine + H2O → L-citrulline + Ammonium  (cytosol)
   Genes: (ECC84497_RS19385 or WP_001346533.1) or (WP_001346533.1 or ECC84497_RS19385)

19. arginine decarboxylase, EC 4.1.1.19
   L-arginine + H+ → agmatinium(2+) + CO2  (cytosol)
   Genes: ECC84497_RS18685 or ECC84497_RS14685 or (WP_001295380.1 or WP_000978665.1)

20. agmatinase, EC 3.5.3.11
   agmatinium(2+) + H2O → Putrescine + Urea  (cytosol)
   Genes: ECC84497_RS14695 or WP_000105562.1

21. Spermidine:putrescine 4-aminobutyltransferase
   Putrescine + Spermidine ⇌ trimethylenediaminium + Homospermidine  (cytosol)
   Genes: WP_000197201.1 or ECC84497_RS22185

22. Putrescine:putrescine 4-aminobutyltransferase (ammonia-forming)
   2 Putrescine ⇌ Homospermidine + Ammonium  (cytosol)
   Genes: WP_000197201.1 or ECC84497_RS22185

23. Putrescine Transaminase, EC 2.6.1.29
   2-Oxoglutarate + Putrescine → 4-Aminobutanal + L-glutamate  (cytosol)
   Genes: WP_032231720.1 or ECC84497_RS03020

24. Arginine racemase
   L-arginine ⇌ D-arginine  (cytosol)
   Genes: ECC84497_RS00475 or ECC84497_RS12450

25. Arginine succinyltransferase, EC 2.3.1.109
   L-arginine + Succinyl-CoA → CoA + H+ + N2-Succinyl-L-arginine  (cytosol)
   Genes: ECC84497_RS07800 or WP_000989436.1

26. Succinylarginine dihydrolase, EC 2.6.1.69
   2 H2O + 2 H+ + N2-Succinyl-L-arginine → CO2 + 2 Ammonium + N2-Succinyl-L-ornithine  (cytosol)
   Genes: (WP_000994984.1 or ECC84497_RS07810) or (WP_001346533.1 or ECC84497_RS19385)

27. Succinylornithine transaminase, EC 2.6.1.81
   2-Oxoglutarate + N2-Succinyl-L-ornithine → L-glutamate + N2-Succinyl-L-glutamate 5-semialdehyde  (cytosol)
   Genes: ECC84497_RS07795

28. Succinylglutamic semialdehyde dehydrogenase, EC 1.2.1.71
   H2O + NAD+ + N2-Succinyl-L-glutamate 5-semialdehyde → 2 H+ + NADH + N2-Succinyl-L-glutamate  (cytosol)
   Genes: ECC84497_RS07805

29. Succinylglutamate desuccinylase, EC 3.5.1.96
   H2O + N2-Succinyl-L-glutamate → L-glutamate + Succinate  (cytosol)
   Genes: (WP_000368502.1 or ECC84497_RS07815) or (ECC84497_RS07815 or WP_000368502.1)

30. Carbamate kinase, EC 2.7.2.2
   ATP + CO2 + Ammonium ⇌ ADP + Carbamoyl phosphate + 2 H+  (cytosol)
   Genes: ECC84497_RS19380 or WP_000037984.1 or WP_000428628.1 or ECC84497_RS13255 or WP_000661615.1 or ECC84497_RS11130 or WP_000855374.1

31. N-acetylornithine carbamoyltransferase, EC 2.1.3.9
   N(2)-acetyl-L-ornithine + Carbamoyl phosphate → N-Acetyl-L-citrulline + phosphate  (cytosol)
   Genes: ECC84497_RS11555 or WP_000098614.1 or WP_000087285.1 or ECC84497_RS14705

32. Creatinine iminohydrolase
   creatinine + H2O + H+ ⇌ N-Methylhydantoin + Ammonium  (cytosol)
   Genes: ECC84497_RS06490 or WP_001176294.1

33. L-Erythro-4-Hydroxyglutamate:2-Oxoglutarate Aminotransferase, EC 2.6.1.1
   2-Oxoglutarate + erythro-4-hydroxy-L-glutamate(1-) → 4-hydroxy-2-oxoglutarate(2-) + L-glutamate  (cytosol)
   Genes: WP_000462681.1 or ECC84497_RS12795

34. 2-dehydro-3-deoxy-phosphogluconate aldolase, EC 4.1.2.14
   4-hydroxy-2-oxoglutarate(2-) ⇌ glyoxylate + Pyruvate  (cytosol)
   Genes: (ECC84497_RS07255 and ECC84497_RS07255) or ECC84497_RS07255

35. gamma-glutamyl-gamma aminobutyric acid dehydrogenase, EC 1.2.1.-
   gamma-glutamyl-gamma-butyraldehyde + H2O + NADP+ ⇌ gamma-glutamyl-gamma aminobutyric acid + 2 H+ + NADPH  (cytosol)
   Genes: WP_001289173.1 or ECC84497_RS16520 or WP_000799946.1

36. Gamma-glutamyl-gamma aminobutyric acid dehydrogenase, NAD, EC 1.2.1.-
   gamma-glutamyl-gamma-butyraldehyde + H2O + NAD+ ⇌ gamma-glutamyl-gamma aminobutyric acid + 2 H+ + NADH  (cytosol)
   Genes: WP_001289173.1 or WP_000799946.1 or ECC84497_RS16520

37. methylthioadenosine nucleosidase, EC 3.2.2.16
   5-Methylthioadenosine + H2O → 5-Methylthio-D-ribose + Adenine  (cytosol)
   Genes: ECC84497_RS11885 and ECC84497_RS11885

38. L-ProlineNADP+ 5-oxidoreductase, EC 1.5.1.2
   NADP+ + L-proline ⇌ 1-Pyrroline-5-carboxylate + 2 H+ + NADPH  (cytosol)
   Genes: ECC84497_RS13035 or WP_001298540.1

39. L-ProlineNAD+ 5-Oxidoreductase, EC 1.5.1.2, 1.5.99.8
   NAD+ + L-proline → 1-Pyrroline-5-carboxylate + 2 H+ + NADH  (cytosol)
   Genes: ECC84497_RS13035 or WP_001298540.1

40. Proline Dehydrogenase, EC 1.5.-.-, 1.5.99.8
   FAD + L-proline → 1-Pyrroline-5-carboxylate + FADH2 + H+  (cytosol)
   Genes: ECC84497_RS09235

41. Proline dehydrogenase (trans-4-Hydroxy-L-proline), EC 1.5.99.8
   trans-4-hydroxy-L-proline + FAD ⇌ L-1-Pyrroline-3-hydroxy-5-carboxylate + FADH2 + H+  (cytosol)
   Genes: ECC84497_RS09235

42. Glutathionylspermidine amidase, EC 3.5.1.78
   Glutathionylspermidine + H2O → Reduced glutathione + Spermidine  (cytosol)
   Genes: ECC84497_RS03525

43. Glutathionylspermidine synthetase, EC 6.3.1.8
   ATP + Reduced glutathione + Spermidine → ADP + Glutathionylspermidine + H+ + phosphate  (cytosol)
   Genes: ECC84497_RS03525

44. Spermidine acetyltransferase, EC 2.3.1.57
   Acetyl-CoA + Spermidine → N(1)-acetylspermidinium(2+) + CoA + H+  (cytosol)
   Genes: WP_001138584.1 or ECC84497_RS14275

45. Spermidine acetyltransferase (N8), EC 2.3.1.57, 2.6.1.29
   Acetyl-CoA + Spermidine → CoA + H+ + N(8)-acetylspermidinium(2+)  (cytosol)
   Genes: ECC84497_RS14275 or WP_001138584.1

Subsystem: Arginine and proline metabolism